Cardiolipin Biosynthesis CL(14:0/21:0/a-21:0/a-21:0) (SMP0202463)

Organism: Homo sapiens
Category: Metabolite Pathway / Metabolic

Summary:
Cardiolipin (CL) is an important component of the inner mitochondrial membrane where it constitutes about 20% of the total lipid composition. It is essential for the optimal function of numerous enzymes that are involved in mitochondrial energy metabolism (Wikipedia). Cardiolipin biosynthesis occurs mainly in the mitochondria, but there also exists an alternative synthesis route for CDP-diacylglycerol that takes place in the endoplasmic reticulum. This second route may supplement this pathway. All membrane-localized enzymes are coloured dark green in the image. First, dihydroxyacetone phosphate (or glycerone phosphate) from glycolysis is used by the cytosolic enzyme glycerol-3-phosphate dehydrogenase [NAD(+)] to synthesize sn-glycerol 3-phosphate. Second, the mitochondrial outer membrane enzyme glycerol-3-phosphate acyltransferase esterifies an acyl-group to the sn-1 position of sn-glycerol 3-phosphate to form 1-acyl-sn-glycerol 3-phosphate (lysophosphatidic acid or LPA). Third, the enzyme 1-acyl-sn-glycerol-3-phosphate acyltransferase converts LPA into phosphatidic acid (PA or 1,2-diacyl-sn-glycerol 3-phosphate) by esterifying an acyl-group to the sn-2 position of the glycerol backbone. PA is then transferred to the inner mitochondrial membrane to continue cardiolipin synthesis. Fourth, magnesium-dependent phosphatidate cytidylyltransferase catalyzes the conversion of PA into CDP-diacylglycerol. Fifth, CDP-diacylglycerol--glycerol-3-phosphate 3-phosphatidyltransferase synthesizes phosphatidylglycerophosphate (PGP). Sixth, phosphatidylglycerophosphatase and protein-tyrosine phosphatase dephosphorylates PGP to form phosphatidylglycerol (PG). Last, cardiolipin synthase catalyzes the synthesis of cardiolipin by transferring a phosphatidyl group from a second CDP-diacylglycerol to PG. It requires a divalent metal cation cofactor.

References:
PMID 16678169, PMID 21173190, PMID 22409430, PMID 18238778, PMID 16460752, PMID 24549054, PMID 7772607, PMID 14702039, PMID 17974005